2751.0 (lanl/friendlyNets): Nicotinate and nicotinamide metabolism
Organism: Carnobacterium maltaromaticum
15 reactions and 11 genes.
The model file names no subsystems; reactions are grouped by the subsystem or pathway that their identifiers have in BiGG, VMH, KEGG or MetaCyc, so a group may be only a fragment of its pathway.

reaction | equation | compartment | EC | gene rule | PMID
rxn01670_c0: Nicotinamide ribonucleotide phosphohydrolase | Nicotinamide ribonucleotide + H2O => N-Ribosylnicotinamide + Phosphate | cytosol | 3.1.3.5 | WP_157454498.1 or WP_231620947.1 | -
rxn01646_c0: N-Ribosylnicotinamide:orthophosphate ribosyltransferase | Phosphate + N-Ribosylnicotinamide <=> H+ + Nicotinamide + Ribose 1-phosphate | cytosol | 2.4.2.1 | QOS94_RS08860 or WP_010052930.1 or QOS94_RS03560 or QOS94_RS08860 or QOS94_RS03560 | -
rxn00938_c0: Nicotinamide amidohydrolase | Nicotinamide + H2O => Niacin + NH3 | cytosol | 3.5.1.19, 3.5.1.4 | WP_157455122.1 | -
rxn08981_c0: nicotinic acid mononucleotide pyrophosphorylase | H2O + ATP + PRPP + Niacin => ADP + Phosphate + PPi + H+ + Nicotinate ribonucleotide | cytosol | 2.4.2.11, 6.3.4.21 | WP_157455795.1 | -
rxn02400_c0: Nicotinate D-ribonucleotide phosphohydrolase | Nicotinate ribonucleotide + H2O => Nicotinate D-ribonucleoside + Phosphate | cytosol | 3.1.3.5 | WP_157454498.1 or WP_231620947.1 | -
rxn01647_c0: Nicotinate D-ribonucleoside:orthophosphate ribosyltransferase | Phosphate + Nicotinate D-ribonucleoside <=> H+ + Niacin + Ribose 1-phosphate | cytosol | 2.4.2.1 | QOS94_RS08860 or WP_010052930.1 or QOS94_RS03560 | -
rxn01265_c0: Nicotinate D-ribonucleotide:diphosphate phosphoribosyltransferase | PPi + Nicotinate ribonucleotide <=> PRPP + Niacin | cytosol | 2.4.2.11 | WP_157455795.1 | -
rxn02402_c0: Nicotinate-nucleotide:pyrophosphate phosphoribosyltransferase (carboxylating) | H+ + PRPP + Quinolinate => CO2 + PPi + Nicotinate ribonucleotide | cytosol | 2.4.2.19 | - | -
rxn01669_c0: Nicotinamide-D-ribonucleotide amidohydrolase | H2O + Nicotinamide ribonucleotide <=> NH3 + Nicotinate ribonucleotide | cytosol | 3.5.1.42 | WP_157455513.1 | -
rxn02155_c0: ATP:nicotinamide-nucleotide adenylyltransferase | ATP + Nicotinate ribonucleotide <=> Deamido-NAD + PPi | cytosol | 2.7.7.1, 2.7.7.18 | WP_157455099.1 | -
rxn00138_c0: deamido-NAD+:ammonia ligase (AMP-forming) | ATP + NH3 + Deamido-NAD => NAD + PPi + AMP + 2 H+ | cytosol | 6.3.1.5, 6.3.5.1 | WP_157455794.1 | -
rxn00105_c0: ATP:nicotinamide-nucleotide adenylyltransferase | ATP + Nicotinamide ribonucleotide => NAD + PPi | cytosol | 2.7.7.1, 2.7.7.18 | WP_157455099.1 | -
rxn00077_c0: ATP:NAD+ 2'-phosphotransferase | ATP + NAD => NADP + ADP + H+ | cytosol | 2.7.1.23 | QOS94_RS05050 | -
rxn05117_c0: L-aspartate:NADP+ oxidoreductase (deaminating) | NADP + L-Aspartate => NADPH + 2 H+ + Iminoaspartate | cytosol | 1.4.1.21 | - | -
rxn02988_c0: glycerone phosphate:iminosuccinate alkyltransferase (cyclizing) | Iminoaspartate + Glycerone-phosphate => 2 H2O + Phosphate + Quinolinate | cytosol | 2.5.1.72 | - | -

Genes: WP_157454498.1, WP_231620947.1, WP_157455513.1, WP_157455122.1, WP_157455099.1, QOS94_RS08860, WP_010052930.1, QOS94_RS03560, WP_157455795.1, QOS94_RS05050, WP_157455794.1